One subsystem of Pseudomonas aeruginosa UCBPP-PA14 Glycans (ccomee/python-file), a genome-scale metabolic model of Pseudomonas aeruginosa UCBPP-PA14: 10 reactions and 10 genes.

- ATP + L-Aspartate + H+ → ADP + 4-Phospho-L-aspartate in the cytosol. Aspartate kinase (EC 2.7.2.4), encoded by lysC. Rhea 23776, 23777; KEGG R00480; MetaNetX MNXR861.
- NADPH + 4-Phospho-L-aspartate → NADP + Phosphate + L-Aspartate4-semialdehyde in the cytosol. Aspartate-semialdehyde dehydrogenase (EC 1.2.1.11), encoded by asd. Rhea 24284, 24285; KEGG R02291; MetaNetX MNXR832. *JAB 06/30/14 - correct cofactor usage according to MetaCyc; ASB 02/18/14 - PA3116 was removed from the GPR. It looks like there is dual functionality for PA3117 and PA3116 but the essentiality screens only show PA3117 to be essential. Additionally, PA3116 is truncated and may be the reason why it is not essential essential. For these reasons, we removed PA3116 from the GPR // JAB 01/28/14 - MetaCyc indicates reversibility, but functional description indicates production of aspartate 4 semialdehyde / v6 will not grow unless this can run in forward direction
- NADPH + H+ + L-Aspartate4-semialdehyde → NADP + L-Homoserine in the cytosol. Homoserine dehydrogenase (NADPH) (EC 1.1.1.3), encoded by hom. Rhea 15761, 15762; KEGG R01775; MetaNetX MNXR3045.
- Pyruvate + L-Aspartate4-semialdehyde → 2 H2O + H+ + Dihydrodipicolinate in the cytosol. Dihydrodipicolinate synthase (EC 4.2.1.52), encoded by dapA. Rhea 14845, 14846; KEGG R02292; MetaNetX MNXR1557. *ASB 02/18/14 - PA4188, PA1254 and PA0223 were removed from the GPR. PA1010 is speciifically annotated as the Pseudomonas dapA gene and it is essential. They other ones may be isozymes (possibly obtained by horizontal gene transfer?) but are not functional. For these reasons, we removed PA4188, PA1254 and PA0223 from the GPR.
- NADPH + H+ + Dihydrodipicolinate → NADP + tetrahydrodipicolinate in the cytosol. Dihydrodipicolinate reductase (NADPH) (EC 1.3.1.26), encoded by dapB. Rhea 24344, 24345; KEGG R04199; MetaNetX MNXR1556.
- H2O + Succinyl-CoA + tetrahydrodipicolinate → CoA + N-Succinyl-L-2-amino-6-oxopimelate in the cytosol. Tetrahydrodipicolinate succinylase (EC 2.3.1.117), encoded by dapD. Rhea 17325, 17326; KEGG R04365; MetaNetX MNXR5036. *JAB 01/20/14 - reaction direction symbol and bounds conflicted, preventing activity, changed bounds from -1000/0 to 0/1000, likely some conversion syntax error geq enabled Lysine biosynthesis in glc-min media
- L-Glutamate + N-Succinyl-L-2-amino-6-oxopimelate → 2-Oxoglutarate + N-Succinyl-L-2,6-diaminopimelate in the cytosol. Succinyldiaminopimelate transaminase (EC 2.6.1.17), encoded by dapC. Rhea 11960, 11961; KEGG R04475; MetaNetX MNXR32377. *JAB 02/18/14 - added PA0895 as part of previous lysine/ornithine biosynthesis parallel pathway evaluations
- H2O + N-Succinyl-L-2,6-diaminopimelate → Succinate + LL-2,6-Diaminopimelate in the cytosol. Succinyl-diaminopimelate desuccinylase (EC 3.5.1.18), encoded by dapE. Rhea 22608, 22609; KEGG R02734; MetaNetX MNXR4792. *JAB 02/18/14 - added PA5390 as part of previous lysine/ornithine biosynthesis parallel pathway evaluations
- LL-2,6-Diaminopimelate → meso-2,6-Diaminopimelate in the cytosol. Diaminopimelate epimerase (EC 5.1.1.7), encoded by dapF. Rhea 15393, 15394; KEGG R02735; MetaNetX MNXR1432.
- ATP + Ala-Ala + UDP-N-acetylmuramoyl-L-alanyl-D-gamma-glutamyl-meso-2-6-diaminopimelate → ADP + Phosphate + H+ + UDP-N-acetylmuramoyl-L-alanyl-D-glutamyl-6-carboxy-L-lysyl-D-alanyl- D-alanine in the cytosol. UDP-N-acetylmuramoyl-L-alanyl-D-glutamyl-meso-2,6-diaminopimeloyl-D-alanyl-D-alanine synthetase (EC 6.3.2.10, 6.3.2.15), encoded by murF. Rhea 28374, 28375; KEGG R04617; MetaNetX MNXR5251. *JAB 02/03/14 - removing reaction rxn13914 (rev) in favor of this reaction because MetaCyc indicates forward direction prefered and is used in Burk models

Subsystem: Lysine biosynthesis